De Novo Triacylglycerol Biosynthesis TG(8:0/a-15:0/19:0) (SMP0037409, PW038312)

Organism: Homo sapiens
Category: Metabolic

Reactions
1. NADH + Dihydroxyacetone phosphate + Hydrogen Ion => NAD + Glycerol 3-phosphate; catalyst: Glycerol-3-phosphate dehydrogenase [NAD(+)], cytoplasmic (GPD1)
2. Octanoyl-CoA + Glycerol 3-phosphate => Coenzyme A + LPA(8:0/0:0); catalyst: Glycerol-3-phosphate acyltransferase 1, mitochondrial (GPAM)
3. LPA(8:0/0:0) + Anteisopentadecanoyl-CoA => Coenzyme A + PA(8:0/a-15:0); catalyst: 1-acyl-sn-glycerol-3-phosphate acyltransferase alpha (AGPAT1)
4. Water + PA(8:0/a-15:0) => DG(8:0/a-15:0/0:0) + Phosphate; catalyst: Phosphatidate phosphatase LPIN1 (LPIN1)
5. Nonadecanoyl-CoA + DG(8:0/a-15:0/0:0) => Coenzyme A + TG(8:0/a-15:0/19:0); catalyst: Diacylglycerol O-acyltransferase 1 (DGAT1)

Linked pathways
Glycolysis via Dihydroxyacetone phosphate

Proteins
Glycerol-3-phosphate acyltransferase 1, mitochondrial (GPAM, Q9HCL2); Glycerol-3-phosphate dehydrogenase [NAD(+)], cytoplasmic (GPD1, P21695); 1-acyl-sn-glycerol-3-phosphate acyltransferase alpha (AGPAT1, Q99943); Diacylglycerol O-acyltransferase 1 (DGAT1, O75907); Phosphatidate phosphatase LPIN1 (LPIN1, Q14693)

Metabolites
Anteisopentadecanoyl-CoA; Coenzyme A; DG(8:0/a-15:0/0:0); Dihydroxyacetone phosphate; Glycerol 3-phosphate; Hydrogen Ion; LPA(8:0/0:0); NAD; NADH; Nonadecanoyl-CoA; Octanoyl-CoA; PA(8:0/a-15:0); Phosphate; TG(8:0/a-15:0/19:0); Water

Description
A triglyceride (TG, triacylglycerol, TAG, or triacylglyceride) is an ester derived from glycerol and three fatty acids. Triglycerides are the main constituents of body fat in humans and other animals, as well as vegetable fat. They are also present in the blood to enable the bidirectional transference of adipose fat and blood glucose from the liver, and are a major component of human skin oils. (Wikipedia) De novo biosynthesis of triglycerides is also known as the phosphatidic acid pathway, and it is mainly associated with the liver and adipose tissue. All membrane-localized enzymes are coloured dark green in the image. First, dihydroxyacetone phosphate (or glycerone phosphate) from glycolysis is used by the cytosolic enzyme glycerol-3-phosphate dehydrogenase [NAD(+)] to synthesize sn-glycerol 3-phosphate. Second, the mitochondrial outer membrane enzyme glycerol-3-phosphate acyltransferase esterifies an acyl-group to the sn-1 position of sn-glycerol 3-phosphate to form 1-acyl-sn-glycerol 3-phosphate (lysophosphatidic acid or LPA). The next three steps are localized to the endoplasmic reticulum membrane. The enzyme 1-acyl-sn-glycerol-3-phosphate acyltransferase converts LPA into phosphatidic acid (1,2-diacyl-sn-glycerol 3-phosphate) by esterifying an acyl-group to the sn-2 position of the glycerol backbone. Next, magnesium-dependent phosphatidate phosphatase catalyzes the conversion of phosphatidic acid into diacylglycerol. Last, the enzyme diacylglycerol O-acyltransferase synthesizes triacylglycerol from diacylglycerol and a fatty acyl-CoA.

References
PMID 18238778, PMID 21873652, PMID 16214399, PMID 8944226, PMID 24549054, PMID 7772607, PMID 14702039, PMID 17974005